One subsystem of Path2Models BMID000000140442, a genome-scale metabolic model of Bifidobacterium bifidum (strain S17): 2 reactions and 2 genes.
The model assigns no subsystems; reactions are grouped by the KEGG pathway of their KEGG reaction, so a group may be only a fragment of its pathway. Arrows are two-way because the pipeline did not curate directions.

1. 4-Nitrophenyl phosphate phosphohydrolase, EC 3.1.3.1, 3.1.3.2, 3.1.3.41
   H2O + 4-nitrophenyl phosphate ⇌ H(+) + 4-nitrophenolate + phosphate  (intracellular)
   Genes: BBIF_1740
   KEGG R03024

2. Benzoyl phosphate phosphohydrolase, EC 3.6.1.7
   H2O + Benzoyl phosphate ⇌ 2 H(+) + benzoate + phosphate  (intracellular)
   Genes: BBIF_0300
   KEGG R01421

Subsystem: Aminobenzoate degradation